Steroid metabolism in Homo sapiens
Subsystem of blankName (saracardoso/Metabolic_Models), a genome-scale metabolic model of Homo sapiens. It holds 73 reactions and 92 genes.

reaction | equation | compartment | EC | gene rule | PMID
MAR01644 | 3alpha,7alpha,12alpha-trihydroxy-5beta-cholest-24-enoyl-CoA + H2O -> (24R,25R)3alpha,7alpha,12alpha,24-tetrahydroxy-5beta-cholestanoyl-CoA | mitochondria | 4.2.1.107 | ACAA1 and EHHADH and HSD17B4 | 10709654
MAR01651 | (24R,25R)3alpha,7alpha,12alpha,24-tetrahydroxy-5beta-cholestanoyl-CoA + NAD+ <-> 3alpha,7alpha,12alpha-trihydroxy-5beta-24-oxocholestanoyl-CoA + H+ + NADH | mitochondria | 1.1.1.35, 1.1.1.211 | HSD17B10 and HADHA and HADH | 10709654
MAR01920 | cholesterol-sulfate + H2O -> cholesterol + H+ + sulfate | cytosol | 3.1.6.2 | STS | 1606923, 10049998 Closed in the default model.
MAR01924 | cholesterol + STAR -> cholesterol-STAR | cytosol | - | STARD7 or STARD8 or STARD13 or STAR or STARD9 or STARD4 or STARD5 or STARD6 or STARD10 | 15897605 Closed in the default model.
MAR01926 | cholesterol-STAR -> cholesterol + STAR | mitochondria | - | - | 16973755 Closed in the default model.
MAR01927 | cholesterol + H+ + NADPH + O2 -> 22beta-hydroxycholesterol + H2O + NADP+ | mitochondria | 1.14.13.- | COQ6 or CYP2E1 or CYP4V2 | 9578606, 3024157 Closed in the default model.
MAR01928 | 22beta-hydroxycholesterol + H+ + NADPH + O2 -> 20alpha,22beta dihydroxycholesterol + H2O + NADP+ | mitochondria | 1.14.15.16 | CYP11A1 | 3024157, 9578606 Closed in the default model.
MAR01929 | 20alpha,22beta dihydroxycholesterol + H+ + NADPH + O2 -> 2 H2O + isocaproic-aldehyde + NADP+ + pregnenolone | mitochondria | 1.14.15.16 | CYP11A1 | 9578606, 3024157 Closed in the default model.
MAR07935 | cholesterol + H+ + NADPH + 2 O2 -> 2 H2O + isocaproic-aldehyde + NADP+ + pregnenolone | mitochondria | 1.14.15.6 | CYP11A1 | -
Formation of 21-hydroxypregnenolone | H+ + NADPH + O2 + pregnenolone -> 21-hydroxypregnenolone + H2O + NADP+ | cytosol | 1.14.99.10 | CYP21A2 | - Closed in the default model.
Formation of 11-deoxycorticosterone | 21-hydroxypregnenolone + NAD+ -> 11-deoxycorticosterone + H+ + NADH | cytosol | 1.1.1.145, 5.3.3.1 | HSD3B1 or HSD3B2 | -
MAR01948 | 17alpha-hydroxypregnenolone + H+ + NADPH + O2 -> 17alpha,21-dihydroxypregnenolone + H2O + NADP+ | cytosol | 1.14.99.10 | CYP21A2 | - Closed in the default model.
MAR01949 | 17alpha,21-dihydroxypregnenolone + NAD+ -> 11-deoxycortisol + H+ + NADH | cytosol | 1.1.1.145, 5.3.3.1 | HSD3B1 or HSD3B2 | - Closed in the default model.
MAR01990 | cortisol + H2O + NADP+ -> 21-deoxycortisol + H+ + NADPH + O2 | cytosol | 1.14.99.10 | CYP21A2 | -
MAR01991 | 21-deoxycortisol + H2O + NADP+ -> 11beta-hydroxyprogesterone + H+ + NADPH + O2 | cytosol | 1.14.99.9 | CYP17A1 | -
MAR01992 | 11beta-hydroxyprogesterone + H+ + NADPH + O2 -> corticosterone + H2O + NADP+ | cytosol | 1.14.99.10 | CYP21A2 | -
MAR02003 | 3alpha-hydroxy-5alpha-pregnan-20-one + NADP+ -> 5alpha-pregnane-3,20-dione + H+ + NADPH | cytosol | 1.1.1.213 | AKR1C2 or AKR1C1 or AKR1C3 or AKR1C4 | - Closed in the default model.
MAR02002 | 5alpha-pregnane-3,20-dione + NADP+ <-> H+ + NADPH + progesterone | cytosol | 1.3.1.30 | SRD5A3 or SRD5A1 or SRD5A2 | -
MAR01993 | H+ + NADPH + O2 + progesterone -> 11beta-hydroxyprogesterone + H2O + NADP+ | cytosol | 1.14.15.4 | CYP11B1 or CYP11B2 | - Closed in the default model.
MAR02007 | H+ + NADPH + O2 + progesterone -> 11-deoxycorticosterone + H2O + NADP+ | cytosol | 1.14.99.10 | CYP21A2 | 3487786, 3038528 Closed in the default model.
MAR07976 | H+ + NADPH + progesterone -> 20alpha-hydroxy-4-pregnen-3-one + NADP+ | cytosol | - | AKR1C1 | -
MAR10066 | 20alpha-hydroxy-4-pregnen-3-one + NAD+ -> H+ + NADH + progesterone | cytosol | - | AKR1C1 | 11013348, 6935192, 10557352, 8172618 Closed in the default model.
MAR02004 | 5alpha-pregnane-3,20-dione + H+ + NADH <-> allopregnanolone + NAD+ | cytosol | 1.1.1.50 | AKR1C4 | 12416991
MAR02005 | allopregnanolone + H+ + NADH + O2 -> 21-hydroxyallopregnanolone + H2O + NAD+ | cytosol | 1.14.99.10 | CYP21A2 | 12376740
MAR02009 | 11-deoxycorticosterone + H+ + NADPH + O2 -> corticosterone + H2O + NADP+ | mitochondria | 1.14.15.4 | CYP11B1 or CYP11B2 | 2592361, 1741400 Closed in the default model.
MAR02010 | corticosterone + H+ + NADPH + O2 -> 18-hydroxycorticosterone + H2O + NADP+ | mitochondria | 1.14.15.5 | CYP11B2 | 2592361, 2256920 Closed in the default model.
MAR02011 | 18-hydroxycorticosterone + H+ + NADPH + O2 -> aldosterone + 2 H2O + NADP+ | mitochondria | 1.14.15.5 | CYP11B2 | 2592361, 2256920 Closed in the default model.
MAR04766 | bilirubin + 2 UDP-glucuronate -> bilirubin-bisglucuronoside + 2 UDP | endoplasmic reticulum | 2.4.1.17 | UGT2B10 or UGT2A3 or UGT2B28 or UGT3A1 or UGT2B4 or UGT1A6 or UGT3A2 or UGT2B7 or UGT2A1 or UGT2B15 or UGT2B17 or UGT2B11 or UGT1A5 or UGT1A9 or UGT1A1 or UGT1A8 or UGT1A10 or UGT1A3 or UGT1A7 or UGT1A4 | 10575553, 12920162, 16399341 Closed in the default model.
MAR06795 | 2 3,5-diiodo-L-tyrosine + H2O2 -> dehydroalanine + 2 H2O + thyroxine | cytosol | 1.11.1.8 | TPO | - Closed in the default model.
MAR06796 | 3,5-diiodo-L-tyrosine + 3-iodo-L-tyrosine + H2O2 -> dehydroalanine + 2 H2O + triiodothyronine | cytosol | 1.11.1.8 | TPO | - Closed in the default model.
MAR07930 | NAD+ + pregnenolone -> H+ + NADH + progesterone | cytosol | 5.3.3.1 | HSD3B1 or HSD3B2 | -
MAR07934 | 11-deoxycorticosterone + H+ + NADPH + 2 O2 -> aldosterone + 2 H2O + NADP+ | mitochondria | 1.14.15.5 | CYP11B2 | -
MAR07936 | 17alpha-hydroxypregnenolone + H+ + NADPH + 0.5 O2 -> acetaldehyde + dehydroepiandrosterone + H2O + NADP+ | endoplasmic reticulum | 1.14.99.9 | CYP17A1 | - Closed in the default model.
MAR07954 | dehydroepiandrosterone + NAD+ -> 4-androstene-3,17-dione + H+ + NADH | endoplasmic reticulum | 5.3.3.1 | HSD3B1 or HSD3B2 | - Closed in the default model.
MAR07940 | 4-androstene-3,17-dione + NADPH + 2 O2 -> estrone + formate + 2 H2O + NADP+ | endoplasmic reticulum | - | CYP3A43 or CYP2D6 or CYP3A5 or CYP2C18 or CYP2E1 or CYP2J2 or CYP19A1 or CYP1B1 or CYP2C9 or CYP2C8 or CYP1A1 or CYP1A2 or CYP4B1 or CYP2U1 or CYP3A4 or CYP3A7 or CYP2S1 or CYP4F11 or CYP4Z1 or CYP4F12 or CYP4X1 or CYP4F8 or CYP2B6 or CYP2F1 or CYP2A13 or CYP2A7 or CYP2A6 or CYP3A7-CYP3A51P | - Closed in the default model.
MAR07962 | estrone + UDP-glucuronate -> estrone-glucuronide + UDP | endoplasmic reticulum | 2.4.1.17 | UGT1A1 or UGT1A8 or UGT1A10 | - Closed in the default model.
MAR07968 | estrone + H+ + NADH -> estradiol-17beta + NAD+ | endoplasmic reticulum | 1.1.1.62, 1.1.1.64 | HSD17B6 or HSD17B2 or HSD17B1 or HSD17B7 or HSD17B12 or HSD17B11 or HSD17B8 | - Closed in the default model.
MAR07648 | estradiol-17beta + UDP-glucuronate -> estradiol-17beta 3-glucuronide + UDP | endoplasmic reticulum | 2.4.1.17 | UGT2B10 or UGT2A3 or UGT2B28 or UGT3A1 or UGT2B4 or UGT1A6 or UGT3A2 or UGT2B7 or UGT2A1 or UGT2B15 or UGT2B17 or UGT2B11 or UGT1A5 or UGT1A9 or UGT1A1 or UGT1A8 or UGT1A10 or UGT1A3 or UGT1A7 or UGT1A4 | -
ESTRr | estradiol-17beta + H+ + NADPH + O2 -> estriol + H2O + NADP+ | endoplasmic reticulum | - | - | -
MAR07984 | estriol + UDP-glucuronate -> 16-glucuronide-estriol + UDP | endoplasmic reticulum | 2.4.1.17 | UGT2B28 or UGT2B4 or UGT1A1 or UGT1A8 or UGT1A10 | - Closed in the default model.
MAR02041 | estrone [endoplasmic reticulum] + H+ [cytosol] + NADPH [endoplasmic reticulum] -> estradiol-17beta [endoplasmic reticulum] + NADP+ [endoplasmic reticulum] | several | 1.1.1.62, 1.1.1.64 | HSD17B6 or HSD17B2 or HSD17B1 or HSD17B7 or HSD17B12 or HSD17B11 or HSD17B8 | 19027824 Closed in the default model.
Testicular 17-Beta-Hydroxysteroid Dehydrogenase | estrone + H+ + NADPH -> estradiol-17beta + NADP+ | endoplasmic reticulum | 1.1.1.62 | HSD17B7 | 12732193 Closed in the default model.
MAR07955 | 4-androstene-3,17-dione + H+ + NADH -> NAD+ + testosterone | endoplasmic reticulum | 1.1.1.239 | HSD17B6 or HSD17B2 or HSD17B8 | - Closed in the default model.
MAR07941 | NADPH + 2 O2 + testosterone -> estradiol-17beta + formate + 2 H2O + NADP+ | endoplasmic reticulum | - | CYP3A43 or CYP2D6 or CYP3A5 or CYP2C18 or CYP2E1 or CYP2J2 or CYP19A1 or CYP1B1 or CYP2C9 or CYP2C8 or CYP1A1 or CYP1A2 or CYP4B1 or CYP2U1 or CYP3A4 or CYP3A7 or CYP2S1 or CYP4F11 or CYP4Z1 or CYP4F12 or CYP4X1 or CYP4F8 or CYP2B6 or CYP2F1 or CYP2A13 or CYP2A7 or CYP2A6 or CYP3A7-CYP3A51P | - Closed in the default model.
MAR07957 | H+ + NADPH + O2 + testosterone -> 19-hydroxytestosterone + H2O + NADP+ | endoplasmic reticulum | 1.14.14.1 | CYP3A43 or CYP2D6 or CYP3A5 or CYP2C18 or CYP2E1 or CYP2J2 or CYP19A1 or CYP1B1 or CYP2C9 or CYP2C8 or CYP1A1 or CYP1A2 or CYP4B1 or CYP2U1 or CYP3A4 or CYP3A7 or CYP2C19 or CYP2S1 or CYP4F11 or CYP4Z1 or CYP4F12 or CYP4X1 or CYP4F8 or CYP2B6 or CYP2F1 or CYP2A13 or CYP2A7 or CYP2A6 or CYP3A7-CYP3A51P | - Closed in the default model.
MAR07958 | H+ + NADPH + O2 + testosterone -> 6beta-hydroxytestosterone + H2O + NADP+ | endoplasmic reticulum | 1.14.14.1 | CYP3A7 or CYP3A7-CYP3A51P | - Closed in the default model.
MAR07959 | testosterone + UDP-glucuronate -> testosterone glucuronide + UDP | endoplasmic reticulum | 2.4.1.17 | UGT2B28 or UGT2B7 or UGT2B17 or UGT1A1 or UGT1A8 or UGT1A10 | - Closed in the default model.
MAR07939 | 17alpha-hydroxypregnenolone + NAD+ -> 17alpha-hydroxyprogesterone + H+ + NADH | endoplasmic reticulum | 5.3.3.1 | HSD3B1 or HSD3B2 | - Closed in the default model.
MAR07928 | 17alpha-hydroxyprogesterone + H+ + NADPH + O2 -> 11-deoxycortisol + H2O + NADP+ | endoplasmic reticulum | 1.14.99.10 | CYP21A2 | - Closed in the default model.
MAR07938 | 17alpha-hydroxyprogesterone + H+ + NADPH + 0.5 O2 -> 4-androstene-3,17-dione + acetaldehyde + H2O + NADP+ | endoplasmic reticulum | 1.14.99.9 | CYP17A1 | - Closed in the default model.
MAR07942 | cortisone + H+ + NADPH <-> cortisol + NADP+ | endoplasmic reticulum | 1.1.1.146 | HSD11B1 | -
MAR07943 | cortisone + H+ + NADH <-> cortisol + NAD+ | endoplasmic reticulum | 1.1.1.- | HSD11B2 | -
RE2768R | cortisol + H+ + NADPH -> 11beta-hydroxyandrost-4-ene-3,17-dione + acetaldehyde + H2O + NADP+ | endoplasmic reticulum | 2.3.1.65 | CYP17A1 | 10049998
MAR07945 | estrone 3-sulfate + H2O -> estrone + H+ + sulfate | endoplasmic reticulum | 3.1.6.2 | STS | - Closed in the default model.
MAR07948 | H2O + pregnenolone sulfate -> H+ + pregnenolone + sulfate | endoplasmic reticulum | 3.1.6.2 | STS | - Closed in the default model.
MAR07931 | NAD+ + pregnenolone -> H+ + NADH + progesterone | endoplasmic reticulum | 5.3.3.1 | HSD3B1 or HSD3B2 | - Closed in the default model.
MAR07932 | H+ + NADPH + O2 + progesterone -> 11-deoxycorticosterone + H2O + NADP+ | endoplasmic reticulum | 1.14.99.10 | CYP21A2 | - Closed in the default model.
MAR07937 | H+ + NADPH + O2 + progesterone -> 17alpha-hydroxyprogesterone + H2O + NADP+ | endoplasmic reticulum | 1.14.99.9 | CYP17A1 | - Closed in the default model.
MAR07950 | cholesterol-sulfate + H2O -> cholesterol + H+ + sulfate | endoplasmic reticulum | 3.1.6.2 | STS | - Closed in the default model.
MAR07952 | dehydroepiandrosterone sulfate + H2O -> dehydroepiandrosterone + H+ + sulfate | endoplasmic reticulum | 3.1.6.2 | STS | - Closed in the default model.
MAR07965 | androsterone + UDP-glucuronate -> androsterone-glucuronide + UDP | endoplasmic reticulum | 2.4.1.17 | UGT2B28 or UGT2B7 or UGT2B17 or UGT1A1 or UGT1A8 or UGT1A10 | -
MAR07970 | androsterone + H+ + NADPH + 1.5 O2 -> 16alpha-hydroxydehydroepiandrosterone + 2 H2O + NADP+ | endoplasmic reticulum | 1.1.1.270 | HSD17B7 | - Closed in the default model.
MAR07971 | 16alpha-hydroxydehydroepiandrosterone + H+ + NADH -> 5alpha-androstane-3,17-dione + H2O + NAD+ | endoplasmic reticulum | 5.3.3.1 | HSD3B1 or HSD3B2 | - Closed in the default model.
MAR07972 | 16alpha-hydroxydehydroepiandrosterone + H+ + NADPH -> 5alpha-androstane-3,17-dione + H2O + NADP+ | endoplasmic reticulum | 5.3.3.1 | HSD3B1 or HSD3B2 | - Closed in the default model.
MAR07973 | 17alpha-hydroxypregnenolone + NAD+ -> 17alpha-hydroxyprogesterone + H+ + NADH | cytosol | 5.3.3.1 | HSD3B1 or HSD3B2 | - Closed in the default model.
MAR01989 | 17alpha-hydroxyprogesterone + H+ + NADPH + O2 -> 21-deoxycortisol + H2O + NADP+ | cytosol | 1.14.15.4 | CYP11B1 or CYP11B2 | - Closed in the default model.
MAR07974 | 5-alpha-dihydrotestosterone + PAPS -> 5alpha-dihydrotestosterone-sulfate + H+ + PAP | cytosol | 2.8.2.14 | SULT2A1 | - Closed in the default model.
MAR07978 | PAPS + testosterone -> H+ + PAP + testosterone sulfate | cytosol | 2.8.2.14 | SULT2A1 | - Closed in the default model.
MAR07980 | etiocholanolone + UDP-glucuronate -> etiocholan-3alpha-ol-17-one 3-glucuronide + UDP | endoplasmic reticulum | 2.4.1.17 | UGT1A1 or UGT1A8 or UGT1A10 | -
MAR07987 | 5-alpha-dihydrotestosterone + UDP-glucuronate -> 5alpha-dihydrotestosterone-glucuronide + UDP | endoplasmic reticulum | 2.4.1.17 | UGT2B28 or UGT2B4 or UGT1A1 or UGT1A8 or UGT1A10 | - Closed in the default model.
UDP-Glucuronosyltransferase 1-10 Precursor, Microsomal | bilirubin + UDP-glucuronate <-> bilirubin-monoglucuronoside + UDP | endoplasmic reticulum | 2.4.1.17 | UGT1A8 | 7945246
Hydroxylation of Androst-4-Ene-3, 17-Dione | 4-androstene-3,17-dione + H+ + NADPH + O2 -> H2O + NADP+ + 19-Hydroxyandrost-4-Ene-3,17-Dione | cytosol | 1.14.14.1 | CYP2D6 | 21962087 Closed in the default model.
ESTR2r | 16alpha-hydroxyestrone + H+ + NADH -> estriol + NAD+ | endoplasmic reticulum | 6.2.1.2 | - | - Closed in the default model.